One subsystem of MCF7_ecModel (SysBioChalmers/EnzymeConstrained_humanModels), a genome-scale metabolic model of Homo sapiens: 5 reactions and 2 genes.

- 2 aquacob(III)alamin + H+ + NADH => 2 cob(II)alamin + 2 H2O + NAD+ in the cytosol. HMR_8613, no gene assigned.
- ATP + cob(II)alamin + H+ => pmet_HMR_8615 in the mitochondria. (arm), encoded by MMAB or ENSG00000151611.
- ATP [mitochondria] + cob(I)alamin [mitochondria] + H+ [cytosol] => pmet_HMR_8616 [mitochondria]. (arm), encoded by MMAB or ENSG00000151611.
- cob(I)alamin + triphosphate => pmet_HMR_8615_REV in the mitochondria. (reversible) (arm), encoded by MMAB or ENSG00000151611.
- cobamide-coenzyme + triphosphate => pmet_HMR_8616_REV in the mitochondria. (reversible) (arm), encoded by MMAB or ENSG00000151611.

Genes: MMAB, ENSG00000151611

Subsystem: Vitamin B12 metabolism